# Naphthalene degradation - Acidithiobacillus ferrooxidans ATCC 23270
KEGG pathway afr00626
Organism: Acidithiobacillus ferrooxidans ATCC 23270 (Prokaryotes > Bacteria > other Pseudomonadota > Acidithiobacillus)
The steps and any description are KEGG's general ones. This genome's genes are matched to them by orthology.
Class: Metabolism > Xenobiotics biodegradation and metabolism

Reactions:
- 1-Hydroxymethylnaphthalene => 1-Naphthaldehyde. 1-Hydroxymethylnaphthalene + NAD+ <=> 1-Naphthaldehyde + NADH + H+ (R06917, EC 1.1.1.1). Catalysed by S-(hydroxymethyl)glutathione dehydrogenase / alcohol dehydrogenase: AFE_0697; alcohol dehydrogenase, propanol-preferring: AFE_2088.
- (2-Naphthyl)methanol => 2-Naphthaldehyde. (2-Naphthyl)methanol + NAD+ <=> 2-Naphthaldehyde + NADH + H+ (R06927, EC 1.1.1.1). Catalysed by S-(hydroxymethyl)glutathione dehydrogenase / alcohol dehydrogenase: AFE_0697; alcohol dehydrogenase, propanol-preferring: AFE_2088.
